Pathway: Nucleotide metabolism - Pontivivens nitratireducens
KEGG pathway mon01232
Organism: Pontivivens nitratireducens (Prokaryotes > Bacteria > Alphaproteobacteria > Pontivivens)
Derived from the reference map by orthology, which does not show that the pathway is active here.
Class: Pathway map

Guanine ribonucleotide biosynthesis, IMP => GDP,GTP (module M00050, complete in this genome):
Step 1: IMP => Xanthosine 5'-phosphate. IMP + NAD+ + H2O <=> Xanthosine 5'-phosphate + NADH + H+ (R01130, EC 1.1.1.205). Catalysed by IMP dehydrogenase: guaB (G8E03_10010).
Step 2: Xanthosine 5'-phosphate => GMP. ATP + Xanthosine 5'-phosphate + Ammonia <=> AMP + Diphosphate + GMP (R01230, EC 6.3.5.2). Catalysed by GMP synthase (glutamine-hydrolysing): guaA (G8E03_08175). Alternatively: ATP + Xanthosine 5'-phosphate + L-Glutamine + H2O <=> AMP + Diphosphate + GMP + L-Glutamate (R01231, EC 6.3.5.2). Catalysed by GMP synthase (glutamine-hydrolysing): guaA.
Step 3: GMP <=> GDP. ATP + GMP <=> ADP + GDP (R00332, EC 2.7.4.8). Catalysed by guanylate kinase: gmk (G8E03_08535).
Step 4: GDP <=> GTP. ATP + GDP <=> ADP + GTP (R00330, EC 2.7.4.6). Catalysed by nucleoside-diphosphate kinase: ndk (G8E03_10560).

Pyrimidine ribonucleotide biosynthesis, UMP => UDP/UTP,CDP/CTP (module M00052, complete in this genome):
Step 1: UMP <=> UDP. ATP + UMP <=> ADP + UDP (R00158, EC 2.7.4.22). Catalysed by uridylate kinase: G8E03_10915.
Step 2: UDP <=> UTP. ATP + UDP <=> ADP + UTP (R00156, EC 2.7.4.6). Catalysed by nucleoside-diphosphate kinase: ndk.
Step 3: UTP => CTP. ATP + UTP + Ammonia <=> ADP + Orthophosphate + CTP (R00571, EC 6.3.4.2). Catalysed by CTP synthase: G8E03_11360. Alternatively: ATP + UTP + L-Glutamine + H2O <=> ADP + Orthophosphate + CTP + L-Glutamate (R00573, EC 6.3.4.2). Catalysed by CTP synthase: G8E03_11360.
Step 4: CTP <=> CDP. ATP + CDP <=> ADP + CTP (R00570, EC 2.7.4.6). Catalysed by nucleoside-diphosphate kinase: ndk.

Adenine ribonucleotide degradation, AMP => Urate (module M00958, complete in this genome):
Step 1: AMP => IMP. Reaction R00181. No gene is listed for this step.
Step 2: IMP => Inosine. IMP + H2O <=> Inosine + Orthophosphate (R01126, EC 3.1.3.5). Catalysed by 5'/3'-nucleotidase: surE (G8E03_09545); 5'-nucleotidase / UDP-sugar diphosphatase: G8E03_14205.
Step 3: From the substrate of step 1: AMP => Adenosine. AMP + H2O <=> Adenosine + Orthophosphate (R00183, EC 3.1.3.5). Catalysed by 5'/3'-nucleotidase: surE; 5'-nucleotidase / UDP-sugar diphosphatase: G8E03_14205.
Step 4: Adenosine => Inosine. Adenosine + H2O <=> Inosine + Ammonia (R01560, EC 3.5.4.4). Catalysed by adenosine deaminase: add (G8E03_05920); purine-nucleoside/S-methyl-5'-thioadenosine phosphorylase / adenosine deaminase: pgeF (G8E03_05575).
Step 5: Inosine <=> Hypoxanthine. Inosine + Orthophosphate <=> Hypoxanthine + alpha-D-Ribose 1-phosphate (R01863, EC 2.4.2.1). Catalysed by purine-nucleoside phosphorylase: G8E03_05900; purine-nucleoside/S-methyl-5'-thioadenosine phosphorylase / adenosine deaminase: pgeF.
Step 6: Hypoxanthine => Xanthine. Hypoxanthine + NAD+ + H2O <=> Xanthine + NADH + H+ (R01768, EC 1.17.1.4). Catalysed by xanthine dehydrogenase YagR molybdenum-binding subunit: G8E03_12720; xanthine dehydrogenase YagS FAD-binding subunit: G8E03_12715; xanthine dehydrogenase small subunit: xdhA (G8E03_06515); xanthine dehydrogenase large subunit: G8E03_06510; xanthine dehydrogenase YagT iron-sulfur-binding subunit: G8E03_12710.
Step 7: Xanthine => Urate. Xanthine + NAD+ + H2O <=> Urate + NADH + H+ (R02103, EC 1.17.1.4). Catalysed by xanthine dehydrogenase YagR molybdenum-binding subunit: G8E03_12720; xanthine dehydrogenase YagS FAD-binding subunit: G8E03_12715; xanthine dehydrogenase small subunit: xdhA; xanthine dehydrogenase large subunit: G8E03_06510; xanthine dehydrogenase YagT iron-sulfur-binding subunit: G8E03_12710.

Adenine ribonucleotide biosynthesis, IMP => ADP,ATP (module M00049, complete in this genome):
Step 1: IMP => N6-(1,2-Dicarboxyethyl)-AMP. GTP + IMP + L-Aspartate <=> GDP + Orthophosphate + N6-(1,2-Dicarboxyethyl)-AMP (R01135, EC 6.3.4.4). Catalysed by adenylosuccinate synthase: G8E03_09405.
Step 2: N6-(1,2-Dicarboxyethyl)-AMP => AMP. N6-(1,2-Dicarboxyethyl)-AMP <=> Fumarate + AMP (R01083, EC 4.3.2.2). Catalysed by adenylosuccinate lyase: G8E03_10325.
Step 3: AMP <=> ADP. ATP + AMP <=> 2 ADP (R00127, EC 2.7.4.3). Catalysed by adenylate kinase: G8E03_04820.
Step 4: ADP <=> ATP. ATP + NDP <=> ADP + Nucleoside triphosphate (R00331, EC 2.7.4.6). Catalysed by nucleoside-diphosphate kinase: ndk.

Guanine ribonucleotide degradation, GMP => Urate (module M00959, complete in this genome):
Step 1: GMP => Guanosine. GMP + H2O <=> Guanosine + Orthophosphate (R01227, EC 3.1.3.5). Catalysed by 5'/3'-nucleotidase: surE; 5'-nucleotidase / UDP-sugar diphosphatase: G8E03_14205.
Step 2: Guanosine <=> Guanine. Guanosine + Orthophosphate <=> Guanine + alpha-D-Ribose 1-phosphate (R02147, EC 2.4.2.1). Catalysed by purine-nucleoside phosphorylase: G8E03_05900; purine-nucleoside/S-methyl-5'-thioadenosine phosphorylase / adenosine deaminase: pgeF.
Step 3: Guanine => Xanthine. Guanine + H2O <=> Xanthine + Ammonia (R01676, EC 3.5.4.3). Catalysed by guanine deaminase: guaD (G8E03_14165).
Step 4: Xanthine => Urate. Reaction R02103 (G8E03_12720, G8E03_12715, xdhA, G8E03_06510, G8E03_12710), as in step 7 of module M00958.

Deoxyribonucleotide biosynthesis, ADP/GDP/CDP/UDP => dATP/dGTP/dCTP/dUTP (module M00053, partly present):
Step 1: ADP => dADP. dADP + Thioredoxin disulfide + H2O <=> Thioredoxin + ADP (R02017, EC 1.17.4.1). Catalysed by ribonucleoside-diphosphate reductase alpha chain: G8E03_01535, G8E03_10995.
Step 2: dADP <=> dATP. ATP + dADP <=> ADP + dATP (R01137, EC 2.7.4.6). Catalysed by nucleoside-diphosphate kinase: ndk.
Step 3: New starting compound: GDP => dGDP. dGDP + Thioredoxin disulfide + H2O <=> GDP + Thioredoxin (R02019, EC 1.17.4.1). Catalysed by ribonucleoside-diphosphate reductase alpha chain: G8E03_01535, G8E03_10995.
Step 4: dGDP <=> dGTP. ATP + dGDP <=> ADP + dGTP (R01857, EC 2.7.4.6). Catalysed by nucleoside-diphosphate kinase: ndk.
Step 5: New starting compound: CDP => dCDP. dCDP + Thioredoxin disulfide + H2O <=> Thioredoxin + CDP (R02024, EC 1.17.4.1). Catalysed by ribonucleoside-diphosphate reductase alpha chain: G8E03_01535, G8E03_10995.
Step 6: dCDP <=> dCTP. ATP + dCDP <=> ADP + dCTP (R02326, EC 2.7.4.6). Catalysed by nucleoside-diphosphate kinase: ndk.
Step 7: New starting compound: UDP <=> dUDP. dUDP + Thioredoxin disulfide + H2O <=> Thioredoxin + UDP (R02018, EC 1.17.4.1). Catalysed by ribonucleoside-diphosphate reductase alpha chain: G8E03_01535, G8E03_10995.
Step 8: dUDP <=> dUTP. ATP + dUDP <=> ADP + dUTP (R02331, EC 2.7.4.6). Catalysed by nucleoside-diphosphate kinase: ndk.

Pyrimidine deoxyribonucleotide biosynthesis, UDP => dTTP (module M00938, partly present):
Step 1: UDP <=> dUDP. Reaction R02018 (G8E03_01535, G8E03_10995), as in step 7 of module M00053.
Step 2: dUDP <=> dUTP. Reaction R02331 (ndk), as in step 8 of module M00053.
Step 3: dUTP => dUMP. dUTP + H2O <=> dUMP + Diphosphate (R02100, EC 3.6.1.23). Catalysed by dUTP diphosphatase: dut (G8E03_14335).
Step 4: dUMP => dTMP. 5,10-Methylenetetrahydrofolate + dUMP + NADPH + H+ <=> Tetrahydrofolate + dTMP + NADP+ (R06613, EC 2.1.1.148). Catalysed by thymidylate synthase (FAD): G8E03_06810.
Step 5: dTMP => dTDP. ATP + dTMP <=> ADP + dTDP (R02094, EC 2.7.4.9). Catalysed by dTMP kinase: tmk (G8E03_12630).
Step 6: dTDP <=> dTTP. ATP + dTDP <=> ADP + dTTP (R02093, EC 2.7.4.6). Catalysed by nucleoside-diphosphate kinase: ndk.

Further reactions:
* AMP => Adenine. AMP + H2O <=> Adenine + D-Ribose 5-phosphate (R00182, EC 3.2.2.4). Catalysed by AMP nucleosidase: G8E03_00010.
* Adenine <=> AMP. AMP + Diphosphate <=> Adenine + 5-Phospho-alpha-D-ribose 1-diphosphate (R00190, EC 2.4.2.7). Catalysed by adenine phosphoribosyltransferase: G8E03_02065.
* Hypoxanthine => IMP. IMP + Diphosphate <=> Hypoxanthine + 5-Phospho-alpha-D-ribose 1-diphosphate (R01132, EC 2.4.2.8). Catalysed by hypoxanthine phosphoribosyltransferase: hpt (G8E03_09685).
* dGTP => Deoxyguanosine. dGTP + H2O <=> Deoxyguanosine + Triphosphate (R01856, EC 3.1.5.1). Catalysed by dGTPase: G8E03_07740.
* dGMP => Deoxyguanosine. dGMP + H2O <=> Deoxyguanosine + Orthophosphate (R01968, EC 3.1.3.5, 3.1.3.89). Catalysed by 5'/3'-nucleotidase: surE; 5'-nucleotidase: G8E03_03955; 5'-nucleotidase / UDP-sugar diphosphatase: G8E03_14205.
* Deoxyguanosine <=> Guanine. Deoxyguanosine + Orthophosphate <=> Guanine + 2-Deoxy-D-ribose 1-phosphate (R01969, EC 2.4.2.1). Catalysed by purine-nucleoside phosphorylase: G8E03_05900.
* Guanine => GMP. GMP + Diphosphate <=> Guanine + 5-Phospho-alpha-D-ribose 1-diphosphate (R01229, EC 2.4.2.22, 2.4.2.8). Catalysed by hypoxanthine phosphoribosyltransferase: hpt; xanthine phosphoribosyltransferase: gpt (G8E03_07940).
* dGMP <=> dGDP. ATP + dGMP <=> ADP + dGDP (R02090, EC 2.7.4.8). Catalysed by guanylate kinase: gmk.
* Uracil => UMP. UMP + Diphosphate <=> Uracil + 5-Phospho-alpha-D-ribose 1-diphosphate (R00966, EC 2.4.2.9). Catalysed by uracil phosphoribosyltransferase: upp (G8E03_05925).
* UMP => Uridine. UMP + H2O <=> Uridine + Orthophosphate (R00963, EC 3.1.3.5). Catalysed by 5'/3'-nucleotidase: surE; 5'-nucleotidase / UDP-sugar diphosphatase: G8E03_14205.
* CMP => Cytidine. CMP + H2O <=> Cytidine + Orthophosphate (R00511, EC 3.1.3.5). Catalysed by 5'/3'-nucleotidase: surE; 5'-nucleotidase / UDP-sugar diphosphatase: G8E03_14205.
* CMP <=> CDP. ATP + CMP <=> ADP + CDP (R00512, EC 2.7.4.25). Catalysed by CMP/dCMP kinase: G8E03_14560.
* Cytidine => Uridine. Cytidine + H2O <=> Uridine + Ammonia (R01878, EC 3.5.4.5). Catalysed by cytidine deaminase: G8E03_05895.
* dCMP => dUMP. dCMP + H2O <=> dUMP + Ammonia (R01663, EC 3.5.4.12). Catalysed by dCMP deaminase: G8E03_13230.
* dUMP => dUDP. ATP + dUMP <=> ADP + dUDP (R02098, EC 2.7.4.9). Catalysed by dTMP kinase: tmk.
* dUMP => Deoxyuridine. dUMP + H2O <=> Deoxyuridine + Orthophosphate (R02102, EC 3.1.3.5, 3.1.3.89). Catalysed by 5'/3'-nucleotidase: surE; 5'-nucleotidase: G8E03_03955; 5'-nucleotidase / UDP-sugar diphosphatase: G8E03_14205.
* Deoxyuridine => dUMP. ATP + Deoxyuridine <=> ADP + dUMP (R02099, EC 2.7.1.21). Catalysed by thymidine kinase: G8E03_14710.
* dCMP => Deoxycytidine. dCMP + H2O <=> Deoxycytidine + Orthophosphate (R01664, EC 3.1.3.5, 3.1.3.89). Catalysed by 5'/3'-nucleotidase: surE; 5'-nucleotidase: G8E03_03955; 5'-nucleotidase / UDP-sugar diphosphatase: G8E03_14205.
* dCMP <=> dCDP. ATP + dCMP <=> ADP + dCDP (R01665, EC 2.7.4.25). Catalysed by CMP/dCMP kinase: G8E03_14560.
* Deoxycytidine => Deoxyuridine. Deoxycytidine + H2O <=> Deoxyuridine + Ammonia (R02485, EC 3.5.4.5). Catalysed by cytidine deaminase: G8E03_05895.
* dCTP => dUTP. dCTP + H2O <=> dUTP + Ammonia (R02325, EC 3.5.4.13). Catalysed by dCTP deaminase: G8E03_07775.
* dTMP => Thymidine. dTMP + H2O <=> Thymidine + Orthophosphate (R01569, EC 3.1.3.5, 3.1.3.89). Catalysed by 5'/3'-nucleotidase: surE; 5'-nucleotidase: G8E03_03955; 5'-nucleotidase / UDP-sugar diphosphatase: G8E03_14205.
* Thymidine => dTMP. ATP + Thymidine <=> ADP + dTMP (R01567, EC 2.7.1.21). Catalysed by thymidine kinase: G8E03_14710.
* Thymidine <=> Thymine. Thymidine + Orthophosphate <=> Thymine + 2-Deoxy-D-ribose 1-phosphate (R01570, EC 2.4.2.4). Catalysed by thymidine phosphorylase: deoA (G8E03_05910).
* dTTP => dTMP. dTTP + H2O <=> dTMP + Diphosphate (R11323, EC 3.6.1.9, 3.6.1.-). Catalysed by nucleoside triphosphate diphosphatase: mazG (G8E03_10345); nucleoside triphosphate pyrophosphatase: G8E03_02965, maf (G8E03_13300).
* Adenosine <=> Adenine. Adenosine + Orthophosphate <=> Adenine + alpha-D-Ribose 1-phosphate (R01561, EC 2.4.2.1). Catalysed by purine-nucleoside phosphorylase: G8E03_05900; purine-nucleoside/S-methyl-5'-thioadenosine phosphorylase / adenosine deaminase: pgeF.
* Xanthine => Xanthosine 5'-phosphate. Xanthosine 5'-phosphate + Diphosphate <=> Xanthine + 5-Phospho-alpha-D-ribose 1-diphosphate (R02142, EC 2.4.2.22, 2.4.2.8). Catalysed by hypoxanthine phosphoribosyltransferase: hpt; xanthine phosphoribosyltransferase: gpt.
* Xanthosine 5'-phosphate => Xanthosine. Xanthosine 5'-phosphate + H2O <=> Xanthosine + Orthophosphate (R02719, EC 3.1.3.5). Catalysed by 5'/3'-nucleotidase: surE; 5'-nucleotidase / UDP-sugar diphosphatase: G8E03_14205.
* Xanthosine <=> Xanthine. Xanthosine + Orthophosphate <=> Xanthine + alpha-D-Ribose 1-phosphate (R02297, EC 2.4.2.1). Catalysed by purine-nucleoside phosphorylase: G8E03_05900.
* ATP => AMP. ATP + H2O <=> AMP + Diphosphate (R00087, EC 3.6.1.9). Catalysed by nucleoside triphosphate diphosphatase: mazG.
* GTP => GMP. GTP + H2O <=> GMP + Diphosphate (R00426, EC 3.6.1.9). Catalysed by nucleoside triphosphate diphosphatase: mazG.
* UTP => UMP. UTP + H2O <=> UMP + Diphosphate (R00662, EC 3.6.1.9, 3.6.1.-). Catalysed by nucleoside triphosphate diphosphatase: mazG; nucleoside triphosphate pyrophosphatase: G8E03_02965, maf.
* CTP => CMP. CTP + H2O <=> CMP + Diphosphate (R00515, EC 3.6.1.9, 3.6.1.-). Catalysed by nucleoside triphosphate diphosphatase: mazG; nucleoside triphosphate pyrophosphatase: G8E03_02965, maf.
* XTP => Xanthosine 5'-phosphate. XTP + H2O <=> Xanthosine 5'-phosphate + Diphosphate (R02720, EC 3.6.1.66). Catalysed by XTP/dITP diphosphohydrolase: G8E03_03015.
* dIDP <=> dITP. ATP + dIDP <=> ADP + dITP (R03530, EC 2.7.4.6). Catalysed by nucleoside-diphosphate kinase: ndk.
* dITP => 2'-Deoxyinosine 5'-phosphate. dITP + H2O <=> 2'-Deoxyinosine 5'-phosphate + Diphosphate (R03531, EC 3.6.1.66). Catalysed by XTP/dITP diphosphohydrolase: G8E03_03015.
* 2'-Deoxyinosine 5'-phosphate => Deoxyinosine. 2'-Deoxyinosine 5'-phosphate + H2O <=> Deoxyinosine + Orthophosphate (R12958, EC 3.1.3.5, 3.1.3.89). Catalysed by 5'/3'-nucleotidase: surE; 5'-nucleotidase: G8E03_03955; 5'-nucleotidase / UDP-sugar diphosphatase: G8E03_14205.
* Deoxyinosine <=> Hypoxanthine. Deoxyinosine + Orthophosphate <=> Hypoxanthine + 2-Deoxy-D-ribose 1-phosphate (R02748, EC 2.4.2.1). Catalysed by purine-nucleoside phosphorylase: G8E03_05900.
* IDP <=> ITP. ATP + IDP <=> ADP + ITP (R00722, EC 2.7.4.6). Catalysed by nucleoside-diphosphate kinase: ndk.
* dAMP <=> dADP. ATP + dAMP <=> ADP + dADP (R01547, EC 2.7.4.3). Catalysed by adenylate kinase: G8E03_04820.
* dAMP => Deoxyadenosine. dAMP + H2O <=> Deoxyadenosine + Orthophosphate (R02088, EC 3.1.3.5, 3.1.3.89). Catalysed by 5'/3'-nucleotidase: surE; 5'-nucleotidase: G8E03_03955; 5'-nucleotidase / UDP-sugar diphosphatase: G8E03_14205.
* Deoxyadenosine => Deoxyinosine. Deoxyadenosine + H2O <=> Deoxyinosine + Ammonia (R02556, EC 3.5.4.4). Catalysed by adenosine deaminase: add.
* Deoxyadenosine <=> Adenine. Deoxyadenosine + Orthophosphate <=> Adenine + 2-Deoxy-D-ribose 1-phosphate (R02557, EC 2.4.2.1). Catalysed by purine-nucleoside phosphorylase: G8E03_05900.

Modules complete in this genome:
* Adenine ribonucleotide biosynthesis, IMP => ADP,ATP (M00049)
* Guanine ribonucleotide biosynthesis, IMP => GDP,GTP (M00050)
* Pyrimidine ribonucleotide biosynthesis, UMP => UDP/UTP,CDP/CTP (M00052)
* Guanine ribonucleotide degradation, GMP => Urate (M00959)
* Adenine ribonucleotide degradation, AMP => Urate (M00958)
